One subsystem of Path2Models BMID000000141804, a genome-scale metabolic model of Sulfurimonas autotrophica (strain ATCC BAA-671 / DSM 16294 / JCM 11897 / OK10): 21 reactions and 24 genes.
The model assigns no subsystems; reactions are grouped by the KEGG pathway of their KEGG reaction, so a group may be only a fragment of its pathway. Arrows are two-way because the pipeline did not curate directions.

reaction | equation | compartment | EC | gene rule | PMID
CDP-diacylglycerol:L-serine 3-phosphatidyltransferase | H(+) + CMP + 3-sn-phosphatidyl-L-serine <-> a CDP-diacylglycerol + L-serine | intracellular | 2.7.8.8 | Saut_0522 or Saut_1160 | -
CTP:phosphatidate cytidyltransferase | H(+) + diphosphate(3-) + a CDP-diacylglycerol <-> H(+) + a 1,2-diacylglycerol-3-phosphate + CTP(3-) | intracellular | 2.7.7.41 | Saut_0098 or MetaCyc_GH0V_99_MONOMER | -
acyl-CoA:1-acyl-sn-glycerol-3-phosphate 2-O-acyltransferase | a 1,2-diacylglycerol-3-phosphate + CoA <-> 1-acyl-sn-glycerol 3-phosphate + acyl-CoA | intracellular | 2.3.1.51 | Saut_0969 or Saut_1633 | -
acyl-CoA:sn-glycerol-3-phosphate 1-O-acyltransferase | CoA + 1-acyl-sn-glycerol 3-phosphate <-> acyl-CoA + sn-glycerol 3-phosphate(2-) | intracellular | 2.3.1.15 | Saut_0515 or Saut_0692 | -
sn-Glycerol-3-phosphate:NAD+ 2-oxidoreductase | H(+) + NADH(2-) + glycerone phosphate <-> sn-glycerol 3-phosphate(2-) + NAD(+) | intracellular | 1.1.1.261, 1.1.1.8, 1.1.1.94 | Saut_1429 | -
sn-Glycerol-3-phosphate:NADP+ 2-oxidoreductase | H(+) + NADPH + glycerone phosphate <-> NADP(+) + sn-glycerol 3-phosphate(2-) | intracellular | 1.1.1.261, 1.1.1.94 | Saut_1429 or MetaCyc_GH0V_1464_MONOMER | -
Phosphatidylglycerophosphate phosphohydrolase | H2O + 3-(3-sn-phosphatidyl)-sn-glycerol 1-phosphate <-> sn-glycerol 3-phosphate(2-) + phosphate | intracellular | 3.1.3.27 | Saut_1528 or MetaCyc_GH0V_1564_MONOMER | -
CDP-diacylglycerol:sn-glycerol-3-phosphate 3-phosphatidyltransferase | H(+) + CMP + 3-(3-sn-phosphatidyl)-sn-glycerol 1-phosphate <-> a CDP-diacylglycerol + sn-glycerol 3-phosphate(2-) | intracellular | 2.7.8.5 | Saut_1336 or MetaCyc_GH0V_1371_MONOMER | -
CDP-diacylglycerol:phosphatidylglycerol 3-phosphatidyltransferase | H(+) + CMP + a cardiolipin <-> a CDP-diacylglycerol + sn-glycerol 3-phosphate(2-) | intracellular | 2.7.8.-, 2.7.8.5 | Saut_0384 | -
R07390 | alditol + a cardiolipin <-> 2 sn-glycerol 3-phosphate(2-) | intracellular | 2.7.8.- | Saut_0384 | -
ATP:1,2-diacylglycerol 3-phosphotransferase | H(+) + a 1,2-diacylglycerol-3-phosphate + ADP <-> ATP + 1,2-diacyl-sn-glycerol | intracellular | 2.7.1.107 | Saut_1040 or MetaCyc_GH0V_1073_MONOMER | -
1,2-diacyl-sn-glycerol 3-phosphate phosphohydrolase | 1,2-diacyl-sn-glycerol + phosphate <-> a 1,2-diacylglycerol-3-phosphate + H2O | intracellular | 3.1.3.4, 3.1.3.81 | Saut_1040 | -
CTP:1,2-diacyl-sn-glycerol 3-phosphotransferase | H(+) + a 1,2-diacylglycerol-3-phosphate + CDP <-> 1,2-diacyl-sn-glycerol + CTP(3-) | intracellular | 2.7.1.174 | Saut_1040 | -
L-1-phosphatidylethanolamine:L-serine phosphatidyltransferase | ethanolamine + 3-sn-phosphatidyl-L-serine <-> sn-glycero-3-phosphoethanolamine zwitterion + L-serine | intracellular | 2.7.8.29 | Saut_1252 or Saut_1730 | -
Phosphatidylethanolamine 2-acylhydrolase | H2O + sn-glycero-3-phosphoethanolamine zwitterion <-> H(+) + fatty acid anion + 1-acyl-sn-glycero-3-phosphoethanolamine | intracellular | 3.1.1.4 | Saut_1409 or MetaCyc_GH0V_1444_MONOMER | -
Phosphatidylcholine 1-acylhydrolase | H(+) + 2-acylglycerophosphocholine + fatty acid anion <-> H(+) + a 1,2-diacyl-sn-glycero-3-phosphocholine + H2O | intracellular | 3.1.1.32 | Saut_1409 | -
Phosphatidylcholine 2-acylhydrolase | H(+) + fatty acid anion + 1-acylglycerophosphocholine <-> H(+) + a 1,2-diacyl-sn-glycero-3-phosphocholine + H2O | intracellular | 3.1.1.4 | Saut_1409 or MetaCyc_GH0V_1444_MONOMER | -
Phosphatidylserine 1-acylhydrolase | H2O + 3-sn-phosphatidyl-L-serine <-> 2-acyl-sn-glycero-3-phosphoserine + fatty acid anion | intracellular | 3.1.1.32 | Saut_1409 | -
Phosphatidylethanolamine 1-acylhydrolase | H2O + sn-glycero-3-phosphoethanolamine zwitterion <-> H(+) + fatty acid anion + 2-acyl-sn-glycero-3-phosphoethanolamine | intracellular | 3.1.1.32 | Saut_1409 | -
2-Acyl-sn-glycero-3-phosphoethanolamine O-acyltransferase | 2-acyl-sn-glycero-3-phosphoethanolamine + acyl-[acyl-carrier protein] <-> sn-glycero-3-phosphoethanolamine zwitterion + holo-[acyl-carrier protein] | intracellular | 2.3.1.40 | Saut_1039 | -
Phsophatidyl-L-serine carboxy-lyase | H(+) + 3-sn-phosphatidyl-L-serine <-> CO(2) + sn-glycero-3-phosphoethanolamine zwitterion | intracellular | 4.1.1.65 | Saut_1252 or Saut_1730 or MetaCyc_GH0V_1771_MONOMER or MetaCyc_GH0V_1287_MONOMER | -

Subsystem: Glycerophospholipid metabolism